One subsystem of AAA044N04_SEED_model (joshamilton/Hamilton_acI_2017), a genome-scale metabolic model of an organism or community that the file does not name: 10 reactions and 8 genes.
The model file names no subsystems; reactions are grouped by the subsystem or pathway that their identifiers have in BiGG, VMH, KEGG or MetaCyc, so a group may be only a fragment of its pathway.

1. Isocitrate:NADP+ oxidoreductase (decarboxylating), EC 1.1.1.42
   NADP + Isocitrate ⇌ H+ + Oxalosuccinate + NADPH  (cytosol_0)
   Genes: AAA044N04_CDS_2134

2. Oxalosuccinate:NADP+ oxidoreductase (decarboxylating), EC 1.1.1.42
   H+ + Oxalosuccinate → CO2 + 2-Oxoglutarate  (cytosol_0)
   Genes: AAA044N04_CDS_2134

3. 2-Oxoglutarate:Thiamin diphosphate 2-oxidoreductase(decarboxylating, EC 1.2.4.2
   H+ + 2-Oxoglutarate + TPP → 3-Carboxy-1-hydroxypropyl-ThPP + CO2  (cytosol_0)
   Genes: AAA044N04_CDS_1320

4. 3-Carboxy-1-hydroxypropyl-ThPP:lipoamde, EC 1.2.4.2
   Lipoamide + 3-Carboxy-1-hydroxypropyl-ThPP ⇌ S-Succinyldihydrolipoamide + TPP  (cytosol_0)
   Genes: AAA044N04_CDS_1320

5. (S)-malate:NAD+ oxidoreductase, EC 1.1.1.37
   L-Malate + NAD ⇌ H+ + Oxaloacetate + NADH  (cytosol_0)
   Genes: AAA044N04_CDS_2133

6. Citrate oxaloacetate-lyase ((pro-3S)-CH2COO- -> acetyl-CoA), EC 2.3.3.1
   Oxaloacetate + H2O + Acetyl-CoA → Citrate + H+ + CoA  (cytosol_0)
   Genes: AAA044N04_CDS_2044

7. citrate hydro-lyase, EC 4.2.1.3
   Citrate ⇌ cis-Aconitate + H2O  (cytosol_0)
   Genes: unknown gene and AAA044N04_CDS_1649

8. isocitrate hydro-lyase, EC 4.2.1.3
   Isocitrate ⇌ cis-Aconitate + H2O  (cytosol_0)
   Genes: unknown gene and AAA044N04_CDS_1649

9. (S)-Malate hydro-lyase, EC 4.2.1.2
   L-Malate ⇌ H2O + Fumarate  (cytosol_0)
   Genes: AAA044N04_CDS_2091

10. Succinate:CoA ligase (ADP-forming), EC 6.2.1.4
   Succinate + ATP + CoA ⇌ Succinyl-CoA + Phosphate + ADP  (cytosol_0)
   Genes: AAA044N04_CDS_2126 and AAA044N04_CDS_2127

Genes: AAA044N04_CDS_2134, AAA044N04_CDS_2133, AAA044N04_CDS_1649, AAA044N04_CDS_1320, AAA044N04_CDS_2091, AAA044N04_CDS_2044, AAA044N04_CDS_2126, AAA044N04_CDS_2127

Subsystem: Citrate cycle (TCA cycle)